One subsystem of Phenylobacterium-zucineum (paromita98/RECONSTRUCTION-OF-GENOME-SCALE-METABOLIC-MODEL), a genome-scale metabolic model of Phenylobacterium zucineum: 59 reactions and 18 genes.

1. Dodecanoyl-[acyl-carrier protein]:malonyl-CoA C-acyltransferase(decarboxylating, oxoacyl- and enoyl-reducing), EC 2.3.1.86
   H+ + NADH + (2E)-Dodecenoyl-[acp] => NAD + Dodecanoyl-ACP  (cytosol)
   Genes: NC_011144_1_1326487_1327887 or NC_011144_1_1526138_1527742 or NC_011144_1_2136896_2138434 or NC_011144_1_2306868_2308439 or NC_011144_1_23624_22857 or NC_011144_1_2389174_2390700 or NC_011144_1_2878991_2877495 or NC_011144_1_2881995_2880433 or NC_011144_1_3138353_3136779 or NC_011144_1_3489479_3490900 or NC_011144_1_3738703_3737072 or NC_011144_1_726438_727973

2. dodecanoyl-[acyl-carrier-protein]:malonyl-[acyl-carrier-protein] C-acyltransferase (decarboxylating), EC 2.3.1.179, 2.3.1.41
   H+ + Dodecanoyl-ACP + Malonyl-acyl-carrierprotein- => CO2 + 3-oxotetradecanoyl-acp + ACP  (cytosol)
   Genes: NC_011144_1_1326487_1327887 or NC_011144_1_1526138_1527742 or NC_011144_1_1760695_1761966 or NC_011144_1_1866326_1865367 or NC_011144_1_2136896_2138434 or NC_011144_1_2306868_2308439 or NC_011144_1_2389174_2390700 or NC_011144_1_25168_23960 or NC_011144_1_2878991_2877495 or NC_011144_1_2881995_2880433 or NC_011144_1_3138353_3136779 or NC_011144_1_3489479_3490900 or NC_011144_1_3738703_3737072 or NC_011144_1_726438_727973

3. (3R)-3-Hydroxytetradecanoyl-[acyl-carrier-protein]:NADP+ oxidoreductase, EC 2.3.1.86
   NADP + HMA <=> H+ + NADPH + 3-oxotetradecanoyl-acp  (cytosol)
   Genes: NC_011144_1_1326487_1327887 or NC_011144_1_1526138_1527742 or NC_011144_1_1759508_1760245 or NC_011144_1_2136896_2138434 or NC_011144_1_2306868_2308439 or NC_011144_1_2389174_2390700 or NC_011144_1_2878991_2877495 or NC_011144_1_2881995_2880433 or NC_011144_1_3138353_3136779 or NC_011144_1_3489479_3490900 or NC_011144_1_3738703_3737072 or NC_011144_1_726438_727973

4. acetyl-CoA:[acyl-carrier-protein] S-acetyltransferase, EC 2.3.1.86
   Acetyl-CoA + ACP <=> CoA + Acetyl-ACP  (cytosol)
   Genes: NC_011144_1_1326487_1327887 or NC_011144_1_1526138_1527742 or NC_011144_1_1866329_1865364 or NC_011144_1_2136896_2138434 or NC_011144_1_2306868_2308439 or NC_011144_1_2389174_2390700 or NC_011144_1_2878991_2877495 or NC_011144_1_2881995_2880433 or NC_011144_1_3138353_3136779 or NC_011144_1_3489479_3490900 or NC_011144_1_3738703_3737072 or NC_011144_1_726438_727973

5. Acyl-[acyl-carrier-protein]:malonyl-[acyl-carrier-protein] C-acyltransferase (decarboxylating), EC 2.3.1.179, 2.3.1.41
   H+ + Malonyl-acyl-carrierprotein- + Acetyl-ACP => CO2 + Acetoacetyl-ACP + ACP  (cytosol)
   Genes: NC_011144_1_1326487_1327887 or NC_011144_1_1526138_1527742 or NC_011144_1_1760695_1761966 or NC_011144_1_1866326_1865367 or NC_011144_1_2136896_2138434 or NC_011144_1_2306868_2308439 or NC_011144_1_2389174_2390700 or NC_011144_1_25168_23960 or NC_011144_1_2878991_2877495 or NC_011144_1_2881995_2880433 or NC_011144_1_3138353_3136779 or NC_011144_1_3489479_3490900 or NC_011144_1_3738703_3737072 or NC_011144_1_726438_727973

6. (3R)-3-Hydroxybutanoyl-[acyl-carrier protein]:NADP+ oxidoreductase, EC 2.3.1.86
   NADP + (R)-3-Hydroxybutanoyl-[acyl-carrier protein] <=> H+ + NADPH + Acetoacetyl-ACP  (cytosol)
   Genes: NC_011144_1_1326487_1327887 or NC_011144_1_1526138_1527742 or NC_011144_1_1759508_1760245 or NC_011144_1_2136896_2138434 or NC_011144_1_2306868_2308439 or NC_011144_1_2389174_2390700 or NC_011144_1_2878991_2877495 or NC_011144_1_2881995_2880433 or NC_011144_1_3138353_3136779 or NC_011144_1_3489479_3490900 or NC_011144_1_3738703_3737072 or NC_011144_1_726438_727973

7. (3R)-3-Hydroxybutanoyl-[acyl-carrier-protein] hydro-lyase, EC 4.2.1.59, 4.2.1.58, 4.2.1.60, 4.2.1.61
   (R)-3-Hydroxybutanoyl-[acyl-carrier protein] => H2O + But-2-enoyl-[acyl-carrier protein]  (cytosol)
   Genes: NC_011144_1_25713_25213

8. Butyryl-[acyl-carrier protein]:malonyl-CoA C-acyltransferase(decarboxylating, oxoacyl- and enoyl-reducing), EC 2.3.1.86
   H+ + NADH + But-2-enoyl-[acyl-carrier protein] => NAD + Butyryl-ACP  (cytosol)
   Genes: NC_011144_1_1326487_1327887 or NC_011144_1_1526138_1527742 or NC_011144_1_2136896_2138434 or NC_011144_1_2306868_2308439 or NC_011144_1_23624_22857 or NC_011144_1_2389174_2390700 or NC_011144_1_2878991_2877495 or NC_011144_1_2881995_2880433 or NC_011144_1_3138353_3136779 or NC_011144_1_3489479_3490900 or NC_011144_1_3738703_3737072 or NC_011144_1_726438_727973

9. butyryl-[acyl-carrier protein]:malonyl-[acyl-carrier-protein] C-acyltransferase (decarboxylating), EC 2.3.1.179, 2.3.1.41
   H+ + Butyryl-ACP + Malonyl-acyl-carrierprotein- => CO2 + 3-Oxohexanoyl-[acp] + ACP  (cytosol)
   Genes: NC_011144_1_1326487_1327887 or NC_011144_1_1526138_1527742 or NC_011144_1_1760695_1761966 or NC_011144_1_1866326_1865367 or NC_011144_1_2136896_2138434 or NC_011144_1_2306868_2308439 or NC_011144_1_2389174_2390700 or NC_011144_1_25168_23960 or NC_011144_1_2878991_2877495 or NC_011144_1_2881995_2880433 or NC_011144_1_3138353_3136779 or NC_011144_1_3489479_3490900 or NC_011144_1_3738703_3737072 or NC_011144_1_726438_727973

10. (3R)-3-Hydroxyhexanoyl-[acyl-carrier-protein]:NADP+ oxidoreductase, EC 2.3.1.86
   NADP + D-3-Hydroxyhexanoyl-[acp] <=> H+ + NADPH + 3-Oxohexanoyl-[acp]  (cytosol)
   Genes: NC_011144_1_1326487_1327887 or NC_011144_1_1526138_1527742 or NC_011144_1_1759508_1760245 or NC_011144_1_2136896_2138434 or NC_011144_1_2306868_2308439 or NC_011144_1_2389174_2390700 or NC_011144_1_2878991_2877495 or NC_011144_1_2881995_2880433 or NC_011144_1_3138353_3136779 or NC_011144_1_3489479_3490900 or NC_011144_1_3738703_3737072 or NC_011144_1_726438_727973

11. 3-hydroxyacyl-[acyl-carrier-protein] dehydratase (n-C4:0), EC 4.2.1.59, 4.2.1.58, 4.2.1.60, 4.2.1.61
   (R)-3-Hydroxyacyl-[acyl-carrier protein] <=> H2O + But-2-enoyl-[acyl-carrier protein]  (cytosol)
   Genes: NC_011144_1_25713_25213

12. (3R)-3-Hydroxybutanoyl-[acyl-carrier-protein] hydro-lyase, EC 2.3.1.86
   D-3-Hydroxyhexanoyl-[acp] <=> H2O + (2E)-Hexenoyl-[acp]  (cytosol)
   Genes: NC_011144_1_1326487_1327887 or NC_011144_1_1526138_1527742 or NC_011144_1_2136896_2138434 or NC_011144_1_2306868_2308439 or NC_011144_1_2389174_2390700 or NC_011144_1_25713_25213 or NC_011144_1_2878991_2877495 or NC_011144_1_2881995_2880433 or NC_011144_1_3138353_3136779 or NC_011144_1_3489479_3490900 or NC_011144_1_3738703_3737072 or NC_011144_1_726438_727973

13. Hexanoyl-[acyl-carrier protein]:malonyl-CoA C-acyltransferase(decarboxylating, oxoacyl- and enoyl-reducing), EC 2.3.1.86
   H+ + NADH + (2E)-Hexenoyl-[acp] => NAD + Hexanoyl-ACP  (cytosol)
   Genes: NC_011144_1_1326487_1327887 or NC_011144_1_1526138_1527742 or NC_011144_1_2136896_2138434 or NC_011144_1_2306868_2308439 or NC_011144_1_23624_22857 or NC_011144_1_2389174_2390700 or NC_011144_1_2878991_2877495 or NC_011144_1_2881995_2880433 or NC_011144_1_3138353_3136779 or NC_011144_1_3489479_3490900 or NC_011144_1_3738703_3737072 or NC_011144_1_726438_727973

14. hexanoyl-[acyl-carrier protein]:malonyl-[acyl-carrier-protein] C-acyltransferase (decarboxylating), EC 2.3.1.179, 2.3.1.41
   H+ + Hexanoyl-ACP + Malonyl-acyl-carrierprotein- => CO2 + 3-oxooctanoyl-acp + ACP  (cytosol)
   Genes: NC_011144_1_1326487_1327887 or NC_011144_1_1526138_1527742 or NC_011144_1_1760695_1761966 or NC_011144_1_1866326_1865367 or NC_011144_1_2136896_2138434 or NC_011144_1_2306868_2308439 or NC_011144_1_2389174_2390700 or NC_011144_1_25168_23960 or NC_011144_1_2878991_2877495 or NC_011144_1_2881995_2880433 or NC_011144_1_3138353_3136779 or NC_011144_1_3489479_3490900 or NC_011144_1_3738703_3737072 or NC_011144_1_726438_727973

15. (3R)-3-Hydroxyoctanoyl-[acyl-carrier-protein]:NADP+ oxidoreductase, EC 2.3.1.86
   NADP + (R)-3-Hydroxyoctanoyl-[acyl-carrier protein] <=> H+ + NADPH + 3-oxooctanoyl-acp  (cytosol)
   Genes: NC_011144_1_1326487_1327887 or NC_011144_1_1526138_1527742 or NC_011144_1_1759508_1760245 or NC_011144_1_2136896_2138434 or NC_011144_1_2306868_2308439 or NC_011144_1_2389174_2390700 or NC_011144_1_2878991_2877495 or NC_011144_1_2881995_2880433 or NC_011144_1_3138353_3136779 or NC_011144_1_3489479_3490900 or NC_011144_1_3738703_3737072 or NC_011144_1_726438_727973

16. (3R)-3-Hydroxypalmitoyl-[acyl-carrier-protein] hydro-lyase, EC 2.3.1.86
   R-3-hydroxypalmitoyl-acyl-carrierprotein- <=> H2O + (2E)-Hexadecenoyl-[acp]  (cytosol)
   Genes: NC_011144_1_1326487_1327887 or NC_011144_1_1526138_1527742 or NC_011144_1_2136896_2138434 or NC_011144_1_2306868_2308439 or NC_011144_1_2389174_2390700 or NC_011144_1_25713_25213 or NC_011144_1_2878991_2877495 or NC_011144_1_2881995_2880433 or NC_011144_1_3138353_3136779 or NC_011144_1_3489479_3490900 or NC_011144_1_3738703_3737072 or NC_011144_1_726438_727973

17. Hexadecanoyl-[acyl-carrier protein]:malonyl-CoA C-acyltransferase(decarboxylating, oxoacyl- and enoyl-reducing), EC 2.3.1.86
   H+ + NADH + (2E)-Hexadecenoyl-[acp] => NAD + hexadecanoyl-acp  (cytosol)
   Genes: NC_011144_1_1326487_1327887 or NC_011144_1_1526138_1527742 or NC_011144_1_2136896_2138434 or NC_011144_1_2306868_2308439 or NC_011144_1_23624_22857 or NC_011144_1_2389174_2390700 or NC_011144_1_2878991_2877495 or NC_011144_1_2881995_2880433 or NC_011144_1_3138353_3136779 or NC_011144_1_3489479_3490900 or NC_011144_1_3738703_3737072 or NC_011144_1_726438_727973

18. trans hexadecenoyl-[acp] reductase, EC 1.3.1.9
   H+ + NADH + (2E)-Hexadecenoyl-[acp] => NAD + Palmitoyl-ACP  (cytosol)
   Genes: NC_011144_1_23624_22857

19. 3-oxoacyl-[acyl-carrier-protein] synthase (n-C18:0), EC 2.3.1.179, 2.3.1.41
   H+ + Malonyl-acyl-carrierprotein- + Palmitoyl-ACP => CO2 + ACP + 3-Oxooctadecanoyl-[acyl-carrier protein]  (cytosol)
   Genes: NC_011144_1_1760695_1761966 or NC_011144_1_25168_23960

20. 3-oxoacyl-[acyl-carrier-protein] reductase (n-C18:0), EC 1.1.1.100
   H+ + NADPH + 3-Oxooctadecanoyl-[acyl-carrier protein] <=> NADP + R-3-Hydroxyoctadecanoyl-acyl-carrierprotein-  (cytosol)
   Genes: NC_011144_1_1759508_1760245

21. 3-hydroxyacyl-[acyl-carrier-protein] dehydratase (n-C18:0), EC 4.2.1.59, 4.2.1.58, 4.2.1.60, 4.2.1.61
   R-3-Hydroxyoctadecanoyl-acyl-carrierprotein- => H2O + trans-octadec-2-enoyl-[acyl-carrier protein]  (cytosol)
   Genes: NC_011144_1_25713_25213

22. (3R)-3-Hydroxybutanoyl-[acyl-carrier-protein] hydro-lyase, EC 2.3.1.86
   (R)-3-Hydroxyoctanoyl-[acyl-carrier protein] => H2O + (2E)-Octenoyl-[acp]  (cytosol)
   Genes: NC_011144_1_1326487_1327887 or NC_011144_1_1526138_1527742 or NC_011144_1_2136896_2138434 or NC_011144_1_2306868_2308439 or NC_011144_1_2389174_2390700 or NC_011144_1_25713_25213 or NC_011144_1_2878991_2877495 or NC_011144_1_2881995_2880433 or NC_011144_1_3138353_3136779 or NC_011144_1_3489479_3490900 or NC_011144_1_3738703_3737072 or NC_011144_1_726438_727973

23. Octanoyl-[acyl-carrier protein]:malonyl-CoA C-acyltransferase(decarboxylating, oxoacyl- and enoyl-reducing), EC 2.3.1.86
   H+ + NADH + (2E)-Octenoyl-[acp] => NAD + Octanoyl-ACP  (cytosol)
   Genes: NC_011144_1_1326487_1327887 or NC_011144_1_1526138_1527742 or NC_011144_1_2136896_2138434 or NC_011144_1_2306868_2308439 or NC_011144_1_23624_22857 or NC_011144_1_2389174_2390700 or NC_011144_1_2878991_2877495 or NC_011144_1_2881995_2880433 or NC_011144_1_3138353_3136779 or NC_011144_1_3489479_3490900 or NC_011144_1_3738703_3737072 or NC_011144_1_726438_727973

24. Octanoyl-[acyl-carrier protein]:malonyl-[acyl-carrier-protein] C-acyltransferase (decarboxylating), EC 2.3.1.179, 2.3.1.41
   H+ + Octanoyl-ACP + Malonyl-acyl-carrierprotein- => CO2 + 3-oxodecanoyl-acp + ACP  (cytosol)
   Genes: NC_011144_1_1326487_1327887 or NC_011144_1_1526138_1527742 or NC_011144_1_1760695_1761966 or NC_011144_1_1866326_1865367 or NC_011144_1_2136896_2138434 or NC_011144_1_2306868_2308439 or NC_011144_1_2389174_2390700 or NC_011144_1_25168_23960 or NC_011144_1_2878991_2877495 or NC_011144_1_2881995_2880433 or NC_011144_1_3138353_3136779 or NC_011144_1_3489479_3490900 or NC_011144_1_3738703_3737072 or NC_011144_1_726438_727973

25. (3R)-3-Hydroxydecanoyl-[acyl-carrier-protein]:NADP+ oxidoreductase, EC 2.3.1.86
   H+ + NADPH + 3-oxodecanoyl-acp => NADP + (R)-3-Hydroxydecanoyl-[acyl-carrier protein]  (cytosol)
   Genes: NC_011144_1_1326487_1327887 or NC_011144_1_1526138_1527742 or NC_011144_1_1759508_1760245 or NC_011144_1_2136896_2138434 or NC_011144_1_2306868_2308439 or NC_011144_1_2389174_2390700 or NC_011144_1_2878991_2877495 or NC_011144_1_2881995_2880433 or NC_011144_1_3138353_3136779 or NC_011144_1_3489479_3490900 or NC_011144_1_3738703_3737072 or NC_011144_1_726438_727973

26. (3R)-3-Hydroxybutanoyl-[acyl-carrier-protein] hydro-lyase, EC 2.3.1.86
   (R)-3-Hydroxydecanoyl-[acyl-carrier protein] <=> H2O + (2E)-Decenoyl-[acp]  (cytosol)
   Genes: NC_011144_1_1326487_1327887 or NC_011144_1_1526138_1527742 or NC_011144_1_2136896_2138434 or NC_011144_1_2306868_2308439 or NC_011144_1_2389174_2390700 or NC_011144_1_25713_25213 or NC_011144_1_2878991_2877495 or NC_011144_1_2881995_2880433 or NC_011144_1_3138353_3136779 or NC_011144_1_3489479_3490900 or NC_011144_1_3738703_3737072 or NC_011144_1_726438_727973

27. Decanoyl-[acyl-carrier protein]:malonyl-CoA C-acyltransferase(decarboxylating, oxoacyl- and enoyl-reducing), EC 2.3.1.86
   H+ + NADH + (2E)-Decenoyl-[acp] => NAD + Decanoyl-ACP  (cytosol)
   Genes: NC_011144_1_1326487_1327887 or NC_011144_1_1526138_1527742 or NC_011144_1_2136896_2138434 or NC_011144_1_2306868_2308439 or NC_011144_1_23624_22857 or NC_011144_1_2389174_2390700 or NC_011144_1_2878991_2877495 or NC_011144_1_2881995_2880433 or NC_011144_1_3138353_3136779 or NC_011144_1_3489479_3490900 or NC_011144_1_3738703_3737072 or NC_011144_1_726438_727973

28. Decanoyl-[acyl-carrier protein]:malonyl-[acyl-carrier-protein] C-acyltransferase (decarboxylating), EC 2.3.1.179, 2.3.1.41
   H+ + Decanoyl-ACP + Malonyl-acyl-carrierprotein- => CO2 + 3-oxododecanoyl-acp + ACP  (cytosol)
   Genes: NC_011144_1_1326487_1327887 or NC_011144_1_1526138_1527742 or NC_011144_1_1760695_1761966 or NC_011144_1_1866326_1865367 or NC_011144_1_2136896_2138434 or NC_011144_1_2306868_2308439 or NC_011144_1_2389174_2390700 or NC_011144_1_25168_23960 or NC_011144_1_2878991_2877495 or NC_011144_1_2881995_2880433 or NC_011144_1_3138353_3136779 or NC_011144_1_3489479_3490900 or NC_011144_1_3738703_3737072 or NC_011144_1_726438_727973

29. (3R)-3-Hydroxydodecanoyl-[acyl-carrier-protein]:NADP+ oxidoreductase, EC 2.3.1.86
   NADP + D-3-Hydroxydodecanoyl-[acp] <=> H+ + NADPH + 3-oxododecanoyl-acp  (cytosol)
   Genes: NC_011144_1_1326487_1327887 or NC_011144_1_1526138_1527742 or NC_011144_1_1759508_1760245 or NC_011144_1_2136896_2138434 or NC_011144_1_2306868_2308439 or NC_011144_1_2389174_2390700 or NC_011144_1_2878991_2877495 or NC_011144_1_2881995_2880433 or NC_011144_1_3138353_3136779 or NC_011144_1_3489479_3490900 or NC_011144_1_3738703_3737072 or NC_011144_1_726438_727973

30. (3R)-3-Hydroxypalmitoyl-[acyl-carrier-protein] hydro-lyase, EC 2.3.1.86
   HMA <=> H2O + (2E)-Tetradecenoyl-[acp]  (cytosol)
   Genes: NC_011144_1_1326487_1327887 or NC_011144_1_1526138_1527742 or NC_011144_1_2136896_2138434 or NC_011144_1_2306868_2308439 or NC_011144_1_2389174_2390700 or NC_011144_1_25713_25213 or NC_011144_1_2878991_2877495 or NC_011144_1_2881995_2880433 or NC_011144_1_3138353_3136779 or NC_011144_1_3489479_3490900 or NC_011144_1_3738703_3737072 or NC_011144_1_726438_727973

31. Tetradecanoyl-[acyl-carrier protein]:malonyl-CoA C-acyltransferase(decarboxylating, oxoacyl- and enoyl-reducing), EC 2.3.1.86
   H+ + NADH + (2E)-Tetradecenoyl-[acp] => NAD + Myristoyl-ACP  (cytosol)
   Genes: NC_011144_1_1326487_1327887 or NC_011144_1_1526138_1527742 or NC_011144_1_2136896_2138434 or NC_011144_1_2306868_2308439 or NC_011144_1_23624_22857 or NC_011144_1_2389174_2390700 or NC_011144_1_2878991_2877495 or NC_011144_1_2881995_2880433 or NC_011144_1_3138353_3136779 or NC_011144_1_3489479_3490900 or NC_011144_1_3738703_3737072 or NC_011144_1_726438_727973

32. Tetradecanoyl-[acyl-carrier protein]:malonyl-[acyl-carrier-protein] C-acyltransferase (decarboxylating), EC 2.3.1.179, 2.3.1.41
   H+ + Myristoyl-ACP + Malonyl-acyl-carrierprotein- => CO2 + 3-oxohexadecanoyl-acp + ACP  (cytosol)
   Genes: NC_011144_1_1326487_1327887 or NC_011144_1_1526138_1527742 or NC_011144_1_1760695_1761966 or NC_011144_1_1866326_1865367 or NC_011144_1_2136896_2138434 or NC_011144_1_2306868_2308439 or NC_011144_1_2389174_2390700 or NC_011144_1_25168_23960 or NC_011144_1_2878991_2877495 or NC_011144_1_2881995_2880433 or NC_011144_1_3138353_3136779 or NC_011144_1_3489479_3490900 or NC_011144_1_3738703_3737072 or NC_011144_1_726438_727973

33. (3R)-3-Hydroxypalmitoyl-[acyl-carrier-protein]:NADP+ oxidoreductase, EC 2.3.1.86
   NADP + R-3-hydroxypalmitoyl-acyl-carrierprotein- <=> H+ + NADPH + 3-oxohexadecanoyl-acp  (cytosol)
   Genes: NC_011144_1_1326487_1327887 or NC_011144_1_1526138_1527742 or NC_011144_1_1759508_1760245 or NC_011144_1_2136896_2138434 or NC_011144_1_2306868_2308439 or NC_011144_1_2389174_2390700 or NC_011144_1_2878991_2877495 or NC_011144_1_2881995_2880433 or NC_011144_1_3138353_3136779 or NC_011144_1_3489479_3490900 or NC_011144_1_3738703_3737072 or NC_011144_1_726438_727973

34. acyl-[acyl-carrier-protein]:NAD+ oxidoreductase, EC 1.3.1.9
   H+ + NADH + trans-2,3-Dehydroacyl-[acyl-carrier protein] => NAD + Acyl-[acyl-carrier protein]  (cytosol)
   Genes: NC_011144_1_23624_22857

35. (3R)-3-Hydroxypalmitoyl-[acyl-carrier protein] hydro-lyase, EC 4.2.1.59, 4.2.1.58, 4.2.1.60, 4.2.1.61
   R-3-hydroxypalmitoyl-acyl-carrierprotein- <=> H2O + 2-Hexadecenoyl-[acyl-carrier protein]  (cytosol)
   Genes: NC_011144_1_25713_25213

36. rxn07579, EC 1.3.1.9
   H+ + NADH + (2E)-Octadecenoyl-[acp] => NAD + Stearoyl-[acyl-carrier protein]  (cytosol)
   Genes: NC_011144_1_23624_22857

37. 3-oxoacyl-[acyl-carrier-protein] synthase (n-C12:1), EC 2.3.1.179, 2.3.1.41
   H+ + Malonyl-acyl-carrierprotein- + cis-dec-3-enoyl-[acyl-carrier protein] => CO2 + ACP + 3-oxo-cis-dodec-5-enoyl-[acyl-carrier protein]  (cytosol)
   Genes: NC_011144_1_1760695_1761966 or NC_011144_1_25168_23960

38. 3-oxoacyl-[acyl-carrier-protein] reductase (n-C12:1), EC 1.1.1.100
   H+ + NADPH + 3-oxo-cis-dodec-5-enoyl-[acyl-carrier protein] <=> NADP + (R)-3-hydroxy-cis-dodec-5-enoyl-[acyl-carrier protein]  (cytosol)
   Genes: NC_011144_1_1759508_1760245

39. 3-hydroxyacyl-[acyl-carrier-protein] dehydratase (n-C12:1), EC 4.2.1.59, 4.2.1.58, 4.2.1.60, 4.2.1.61
   (R)-3-hydroxy-cis-dodec-5-enoyl-[acyl-carrier protein] => H2O + trans-3-cis-5-dodecenoyl-[acyl-carrier protein]  (cytosol)
   Genes: NC_011144_1_25713_25213

40. enoyl-[acyl-carrier-protein] reductase (NADH) (n-C12:1), EC 1.3.1.9
   H+ + NADH + trans-3-cis-5-dodecenoyl-[acyl-carrier protein] <=> NAD + cis-dodec-5-enoyl-[acyl-carrier protein]  (cytosol)
   Genes: NC_011144_1_23624_22857

41. 3-oxoacyl-[acyl-carrier-protein] synthase (n-C14:1), EC 2.3.1.179, 2.3.1.41
   H+ + Malonyl-acyl-carrierprotein- + cis-dodec-5-enoyl-[acyl-carrier protein] => CO2 + ACP + 3-oxo-cis-myristol-7-eoyl-[acyl-carrier protein]  (cytosol)
   Genes: NC_011144_1_1760695_1761966 or NC_011144_1_25168_23960

42. 3-oxoacyl-[acyl-carrier-protein] reductase (n-C14:1), EC 1.1.1.100
   H+ + NADPH + 3-oxo-cis-myristol-7-eoyl-[acyl-carrier protein] <=> NADP + (R)-3-hydroxy-cis-myristol-7-eoyl-[acyl-carrier protein]  (cytosol)
   Genes: NC_011144_1_1759508_1760245

43. 3-hydroxyacyl-[acyl-carrier-protein] dehydratase (n-C14:1), EC 4.2.1.59, 4.2.1.58, 4.2.1.60, 4.2.1.61
   (R)-3-hydroxy-cis-myristol-7-eoyl-[acyl-carrier protein] => H2O + trans-3-cis-7-myristoleoyl-[acyl-carrier protein]  (cytosol)
   Genes: NC_011144_1_25713_25213

44. enoyl-[acyl-carrier-protein] reductase (NADH) (n-C14:1), EC 1.3.1.9
   H+ + NADH + trans-3-cis-7-myristoleoyl-[acyl-carrier protein] <=> NAD + Tetradecenoyl-ACP  (cytosol)
   Genes: NC_011144_1_23624_22857

45. 3-oxoacyl-[acyl-carrier-protein] synthase (n-C16:1), EC 2.3.1.179, 2.3.1.41
   H+ + Malonyl-acyl-carrierprotein- + Tetradecenoyl-ACP => CO2 + ACP + 3-oxo-cis-palm-9-eoyl-[acyl-carrier protein]  (cytosol)
   Genes: NC_011144_1_1760695_1761966 or NC_011144_1_25168_23960

46. 3-oxoacyl-[acyl-carrier-protein] reductase (n-C16:1), EC 1.1.1.100
   H+ + NADPH + 3-oxo-cis-palm-9-eoyl-[acyl-carrier protein] <=> NADP + (R)-3-hydroxy-cis-palm-9-eoyl-[acyl-carrier protein]  (cytosol)
   Genes: NC_011144_1_1759508_1760245

47. 3-hydroxyacyl-[acyl-carrier-protein] dehydratase (n-C16:1), EC 4.2.1.59, 4.2.1.58, 4.2.1.60, 4.2.1.61
   (R)-3-hydroxy-cis-palm-9-eoyl-[acyl-carrier protein] => H2O + trans-3-cis-9-palmitoleoyl-[acyl-carrier protein]  (cytosol)
   Genes: NC_011144_1_25713_25213

48. enoyl-[acyl-carrier-protein] reductase (NADH) (n-C16:1), EC 1.3.1.9
   H+ + NADH + trans-3-cis-9-palmitoleoyl-[acyl-carrier protein] <=> NAD + Hexadecenoyl-ACP  (cytosol)
   Genes: NC_011144_1_23624_22857

49. 3-oxoacyl-[acyl-carrier-protein] synthase (n-C18:1), EC 2.3.1.179, 2.3.1.41
   H+ + Malonyl-acyl-carrierprotein- + Hexadecenoyl-ACP => CO2 + ACP + 3-oxo-cis-vacc-11-enoyl-[acyl-carrier protein]  (cytosol)
   Genes: NC_011144_1_1760695_1761966 or NC_011144_1_25168_23960

50. 3-oxoacyl-[acyl-carrier-protein] reductase (n-C18:1), EC 1.1.1.100
   H+ + NADPH + 3-oxo-cis-vacc-11-enoyl-[acyl-carrier protein] <=> NADP + (R)-3-hydroxy-cis-vacc-11-enoyl-[acyl-carrier protein]  (cytosol)
   Genes: NC_011144_1_1759508_1760245

51. 3-hydroxyacyl-[acyl-carrier-protein] dehydratase (n-C18:1), EC 4.2.1.59, 4.2.1.58, 4.2.1.60, 4.2.1.61
   (R)-3-hydroxy-cis-vacc-11-enoyl-[acyl-carrier protein] => H2O + trans-3-cis-11-vacceoyl-[acyl-carrier protein]  (cytosol)
   Genes: NC_011144_1_25713_25213

52. enoyl-[acyl-carrier-protein] reductase (NADH) (n-C18:1), EC 1.3.1.9
   H+ + NADH + trans-3-cis-11-vacceoyl-[acyl-carrier protein] <=> NAD + Octadecenoyl-ACP  (cytosol)
   Genes: NC_011144_1_23624_22857

53. beta-ketoacyl-ACP synthase (2), EC 2.3.1.180
   H+ + Acetyl-CoA + Malonyl-acyl-carrierprotein- => CO2 + CoA + Acetoacetyl-ACP  (cytosol)
   Genes: NC_011144_1_1866326_1865367

54. b-ketoacyl synthetase (Iso-C14:0), EC 2.3.1.179, 2.3.1.41
   12 H+ + 8 NADPH + 4 Malonyl-acyl-carrierprotein- + Iso-C6:0 ACP => 4 CO2 + 4 H2O + 8 NADP + 4 ACP + Iso-C14:0 ACP  (cytosol)
   Genes: NC_011144_1_1760695_1761966 or NC_011144_1_25168_23960

55. b-ketoacyl synthetase (Iso-C15:0), EC 2.3.1.179, 2.3.1.41
   12 H+ + 8 NADPH + 4 Malonyl-acyl-carrierprotein- + Iso-C7:0 ACP => 4 CO2 + 4 H2O + 8 NADP + 4 ACP + iso-C15:0 ACP  (cytosol)
   Genes: NC_011144_1_1760695_1761966 or NC_011144_1_25168_23960

56. b-ketoacyl synthetase (C15:0), EC 2.3.1.179, 2.3.1.41
   15 H+ + 10 NADPH + 5 Malonyl-acyl-carrierprotein- + Fatty Acid (n-C5:0 ACP) => 5 CO2 + 5 H2O + 10 NADP + 5 ACP + pentadecanoyl-ACP (n-C15:0ACP)  (cytosol)
   Genes: NC_011144_1_1760695_1761966 or NC_011144_1_25168_23960

57. b-ketoacyl synthetase (Iso-C16:0), EC 2.3.1.179, 2.3.1.41
   15 H+ + 10 NADPH + 5 Malonyl-acyl-carrierprotein- + Iso-C6:0 ACP => 5 CO2 + 5 H2O + 10 NADP + 5 ACP + Iso-C16:0 ACP  (cytosol)
   Genes: NC_011144_1_1760695_1761966 or NC_011144_1_25168_23960

58. b-ketoacyl synthetase (C17:0), EC 2.3.1.179, 2.3.1.41
   18 H+ + 12 NADPH + 6 Malonyl-acyl-carrierprotein- + Fatty Acid (n-C5:0 ACP) => 6 CO2 + 6 H2O + 12 NADP + 6 ACP + heptadecanoyl-ACP (n-C17:0ACP)  (cytosol)
   Genes: NC_011144_1_1760695_1761966 or NC_011144_1_25168_23960

59. MALONYL-ACPDECARBOX-RXN, EC 2.3.1.179, 2.3.1.41
   H+ + Malonyl-acyl-carrierprotein- => CO2 + Acetyl-ACP  (cytosol)
   Genes: NC_011144_1_1760695_1761966 or NC_011144_1_25168_23960

Subsystem: streptorubin B biosynthesis